# Metabolic pathways - Desulfarculus baarsii (part 5 of 6)
KEGG pathway dbr01100
Organism: Desulfarculus baarsii (Prokaryotes > Bacteria > Thermodesulfobacteriota > Desulfarculus)
Derived from the reference map by orthology, which does not show that the pathway is active here.

Further reactions
* 1-Acyl-sn-glycerol 3-phosphate <=> Phosphatidate. Phosphatidate + CoA <=> 1-Acyl-sn-glycerol 3-phosphate + Acyl-CoA (R02241, EC 2.3.1.51). Catalysed by 1-acyl-sn-glycerol-3-phosphate acyltransferase: Deba_0131, Deba_1107.
* dTDP-3-oxo-4,6-dideoxy-D-glucose <=> dTDP-3-amino-3,4,6-trideoxy-D-glucose. dTDP-3-oxo-4,6-dideoxy-D-glucose + L-Glutamate <=> dTDP-3-amino-3,4,6-trideoxy-D-glucose + 2-Oxoglutarate (R06426, EC 2.6.1.106). Catalysed by dTDP-3-amino-2,3,6-trideoxy-4-keto-D-glucose/dTDP-3-amino-3,4,6-trideoxy-alpha-D-glucose/dTDP-2,6-dideoxy-D-kanosamine transaminase: Deba_0354.
* dTDP-3-oxo-2,6-dideoxy-D-glucose <=> dTDP-2,6-dideoxy-D-kanosamine (R08928). Catalysed by dTDP-3-amino-2,3,6-trideoxy-4-keto-D-glucose/dTDP-3-amino-3,4,6-trideoxy-alpha-D-glucose/dTDP-2,6-dideoxy-D-kanosamine transaminase: Deba_0354.
* 2,5-Dioxopentanoate <=> 2-Oxoglutarate. 2,5-Dioxopentanoate + NADP+ + H2O <=> 2-Oxoglutarate + NADPH + H+ (R00264, EC 1.2.1.3). Catalysed by aldehyde dehydrogenase (NAD+): Deba_1258.
* N-Acetylmuramate <=> N-Acetylmuramic acid alpha-1-phosphate. N-Acetylmuramate + ATP <=> N-Acetylmuramic acid alpha-1-phosphate + ADP (R11024, EC 2.7.1.221). Catalysed by N-acetylmuramate 1-kinase: Deba_0809.
* 3-Phospho-D-glycerate <=> 3-Phosphonooxypyruvate. 3-Phospho-D-glycerate + NAD+ <=> 3-Phosphonooxypyruvate + NADH + H+ (R01513, EC 1.1.1.95). Catalysed by D-3-phosphoglycerate dehydrogenase / 2-oxoglutarate reductase: Deba_0722.
* Chorismate <=> Prephenate (R01715, EC 5.4.99.5). Catalysed by chorismate mutase / prephenate dehydratase: Deba_0479.
* Prephenate <=> Phenylpyruvate. Prephenate <=> Phenylpyruvate + H2O + CO2 (R01373, EC 4.2.1.51). Catalysed by chorismate mutase / prephenate dehydratase: Deba_0479.
* Phenylpyruvate <=> L-Phenylalanine. L-Phenylalanine + 2-Oxoglutarate <=> Phenylpyruvate + L-Glutamate (R00694, EC 2.6.1.1, 2.6.1.9). Catalysed by aspartate aminotransferase: Deba_1979; histidinol-phosphate aminotransferase: Deba_2712; aspartate aminotransferase: Deba_1734.
* alpha-D-Glucose 6-phosphate <=> D-Glucose 1-phosphate. D-Glucose 1-phosphate <=> alpha-D-Glucose 6-phosphate (R00959, EC 5.4.2.2). Catalysed by phosphoglucomutase: Deba_0121; phosphomannomutase / phosphoglucomutase: Deba_2695.
* L-Arogenate <=> L-Phenylalanine. L-Arogenate <=> L-Phenylalanine + H2O + CO2 (R00691, EC 4.2.1.51). Catalysed by chorismate mutase / prephenate dehydratase: Deba_0479.
* UDP-glucose <=> UDP-6-sulfoquinovose. UDP-glucose + Sulfite <=> UDP-6-sulfoquinovose + H2O (R05775, EC 3.13.1.1). Catalysed by UDP-sulfoquinovose synthase: Deba_0024.
* Sphingosine 1-phosphate <=> Ethanolamine phosphate. Sphingosine 1-phosphate <=> Ethanolamine phosphate + Hexadecenal (R06516, EC 4.1.2.27). Catalysed by sphinganine-1-phosphate aldolase: Deba_3041.
* CO <=> Acetyl-CoA. Acetyl-CoA + Tetrahydrosarcinapterin <=> CoA + 5-Methyl-H4SPT + CO (R10219). Catalysed by acetyl-CoA decarbonylase/synthase, CODH/ACS complex subunit delta: Deba_0243; acetyl-CoA decarbonylase/synthase, CODH/ACS complex subunit gamma: Deba_0239.
* UDP-N-acetyl-alpha-D-glucosamine <=> UDP-N-acetyl-D-mannosamine (R00420, EC 5.1.3.14). Catalysed by UDP-N-acetylglucosamine 2-epimerase (non-hydrolysing): Deba_2774.
* Hexadecanoic acid <=> Palmitoyl-CoA. ATP + Hexadecanoic acid + CoA <=> AMP + Palmitoyl-CoA + Diphosphate (R01280, EC 6.2.1.3). Catalysed by long-chain-fatty-acid---CoA ligase: Deba_0015, Deba_0138, Deba_0149, Deba_0298, Deba_0581, Deba_1628, Deba_1780, Deba_2748, Deba_3255.
* Ubiquinone + NADH + H+ => Ubiquinol + NAD+. Ubiquinone + NADH + H+ + 4 H+ <=> Ubiquinol + NAD+ + 4 H+ (R11945, EC 7.1.1.2). Catalysed by NADH-quinone oxidoreductase subunit E: Deba_0784, Deba_1526, Deba_2838; bidirectional [NiFe] hydrogenase diaphorase subunit: Deba_0786, Deba_2840.
* D-Ribose 5-phosphate <=> 5-Phospho-alpha-D-ribose 1-diphosphate. ATP + D-Ribose 5-phosphate <=> AMP + 5-Phospho-alpha-D-ribose 1-diphosphate (R01049, EC 2.7.6.1). Catalysed by ribose-phosphate pyrophosphokinase: Deba_0727.
* Plastoquinol + Oxidized plastocyanin => Plastoquinone + Reduced plastocyanin. Plastoquinol + 2 Oxidized plastocyanin + 2 H+ <=> Plastoquinone + 2 Reduced plastocyanin + 4 H+ (R03817, EC 7.1.1.6). Catalysed by cytochrome b6-f complex iron-sulfur subunit: Deba_1755.
* 2-Oxoadipate <=> Glutaryl-CoA. 2-Oxoadipate + CoA + NAD+ <=> Glutaryl-CoA + CO2 + NADH + H+ (R01933, EC 1.2.1.-). Catalysed by dihydrolipoyl dehydrogenase: Deba_2198, Deba_2981.
* Malonyl-[acyl-carrier protein] + Hexadecanoyl-[acp] <=> 3-Oxostearoyl-[acp]. Hexadecanoyl-[acp] + Malonyl-[acyl-carrier protein] <=> 3-Oxostearoyl-[acp] + Acyl-carrier protein + CO2 (R07762, EC 2.3.1.179). Catalysed by 3-oxoacyl-[acyl-carrier-protein] synthase II: Deba_2386.
* 3-Oxostearoyl-[acp] <=> (3R)-3-Hydroxyoctadecanoyl-[acyl-carrier protein]. 3-Oxostearoyl-[acp] + NADPH + H+ <=> (3R)-3-Hydroxyoctadecanoyl-[acyl-carrier protein] + NADP+ (R07763, EC 1.1.1.100). Catalysed by 3-oxoacyl-[acyl-carrier protein] reductase: Deba_1430, Deba_2388.
* (3R)-3-Hydroxyoctadecanoyl-[acyl-carrier protein] <=> (2E)-Octadecenoyl-[acp]. (3R)-3-Hydroxyoctadecanoyl-[acyl-carrier protein] <=> (2E)-Octadecenoyl-[acp] + H2O (R07764, EC 2.3.1.-, 4.2.1.-). Catalysed by 3-hydroxyacyl-[acyl-carrier-protein] dehydratase: Deba_2106.
* Octanoic acid <=> [Lipoyl-carrier protein E2]-N6-octanoyl-L-lysine. ATP + Octanoic acid + Lipoyl-carrier protein E2 <=> [Lipoyl-carrier protein E2]-N6-octanoyl-L-lysine + AMP + Diphosphate (R12429, EC 6.3.1.20). Catalysed by lipoate---protein ligase: Deba_2986, Deba_3039.
* CoA <=> Acyl-carrier protein. CoA + Apo-[acyl-carrier protein] <=> Adenosine 3',5'-bisphosphate + Acyl-carrier protein (R01625, EC 2.7.8.7). Catalysed by holo-[acyl-carrier protein] synthase: Deba_0947.
* Pantetheine 4'-phosphate <=> Dephospho-CoA. Dephospho-CoA + H2O <=> Pantetheine 4'-phosphate + AMP (R03036, EC 3.6.1.9). Catalysed by nucleoside triphosphate diphosphatase: Deba_0953.
* Acetoacetyl-CoA <=> Acetoacetate. ATP + Acetoacetate + CoA <=> AMP + Diphosphate + Acetoacetyl-CoA (R01357, EC 6.2.1.16). Catalysed by acetoacetyl-CoA synthetase: Deba_0465.
* Acetoacetyl-CoA <=> (S)-3-Hydroxybutanoyl-CoA. (S)-3-Hydroxybutanoyl-CoA + NADP+ <=> Acetoacetyl-CoA + NADPH + H+ (R01976, EC 1.1.1.157). Catalysed by 3-hydroxybutyryl-CoA dehydrogenase: Deba_1110, Deba_1707, Deba_2450.
* (S)-3-Hydroxybutanoyl-CoA <=> (R)-3-Hydroxybutanoyl-CoA (R03276, EC 5.1.2.3). Catalysed by 3-hydroxyacyl-CoA dehydrogenase / enoyl-CoA hydratase / 3-hydroxybutyryl-CoA epimerase: Deba_0032, Deba_0086.
* Propanoyl-CoA <=> Propanoyl phosphate. Propanoyl-CoA + Orthophosphate <=> Propanoyl phosphate + CoA (R00921, EC 2.3.1.8). Catalysed by phosphate acetyltransferase: Deba_1380.
* Propanoyl-CoA <=> 2-Methylacetoacetyl-CoA. Propanoyl-CoA + Acetyl-CoA <=> CoA + 2-Methylacetoacetyl-CoA (R00927, EC 2.3.1.16). Catalysed by acetyl-CoA acyltransferase: Deba_0088, Deba_1864.
* L-Glutamate <=> L-Glutamine. L-Glutamine + H2O <=> L-Glutamate + Ammonia (R00256, EC 3.5.1.2, 6.3.5.5). Catalysed by carbamoyl-phosphate synthase large subunit: Deba_3126; carbamoyl-phosphate synthase small subunit: Deba_3127; phosphoribosylformylglycinamidine synthase subunit PurQ / glutaminase: Deba_0230.
* 2-Oxoglutarate <=> L-Glutamate. 2 L-Glutamate + NADP+ <=> L-Glutamine + 2-Oxoglutarate + NADPH + H+ (R00114, EC 1.4.1.13). Catalysed by glutamate synthase (NADPH) large chain: Deba_1152; glutamate synthase (NADPH) small chain: Deba_1151.
* (4R)-4-Hydroxy-2-oxoglutarate <=> L-erythro-4-Hydroxyglutamate. L-erythro-4-Hydroxyglutamate + 2-Oxoglutarate <=> (4R)-4-Hydroxy-2-oxoglutarate + L-Glutamate (R05052, EC 2.6.1.1). Catalysed by aspartate aminotransferase: Deba_1979; aspartate aminotransferase: Deba_1734.
* Glyoxylate <=> Glycolate. Glycolate + Acceptor <=> Glyoxylate + Reduced acceptor (R00476, EC 1.1.99.14). Catalysed by glycolate dehydrogenase FAD-linked subunit: Deba_1536; glycolate dehydrogenase iron-sulfur subunit: Deba_1537.
* Ammonia <=> Hydroxylamine. Ammonia + NAD+ + H2O <=> Hydroxylamine + NADH + H+ (R00143, EC 1.7.99.1). Catalysed by hydroxylamine reductase: Deba_0150.
* Acetate <=> Acetyl-CoA. ATP + Acetate + CoA <=> ADP + Acetyl-CoA + Orthophosphate (R00229, EC 6.2.1.13). Catalysed by acetate---CoA ligase (ADP-forming) subunit alpha: Deba_1111, Deba_1674; acetate---CoA ligase (ADP-forming) subunit beta: Deba_1112, Deba_1675; acetate---CoA ligase (ADP-forming): Deba_2756.
* Acetate <=> Acetyl adenylate. ATP + Acetate <=> Diphosphate + Acetyl adenylate (R00316, EC 6.2.1.1). Catalysed by acetyl-CoA synthetase: Deba_0305, Deba_0585, Deba_2122, Deba_2503, Deba_3187.
* Acetyl adenylate <=> Acetyl-CoA. Acetyl adenylate + CoA <=> AMP + Acetyl-CoA (R00236, EC 6.2.1.1). Catalysed by acetyl-CoA synthetase: Deba_0305, Deba_0585, Deba_2122, Deba_2503, Deba_3187.
* Acetaldehyde <=> Acetate. Acetaldehyde + NAD+ + H2O <=> Acetate + NADH + H+ (R00710, EC 1.2.1.3). Catalysed by aldehyde dehydrogenase (NAD+): Deba_1258.
* alpha-D-Ribose 1,2-cyclic phosphate 5-phosphate <=> D-Ribose 1,5-bisphosphate. alpha-D-Ribose 1,2-cyclic phosphate 5-phosphate + H2O <=> D-Ribose 1,5-bisphosphate (R10205, EC 3.1.4.55). Catalysed by phosphoribosyl 1,2-cyclic phosphate phosphodiesterase: Deba_0931.
* Acetyl phosphate <=> Acetate. Acetyl phosphate + H2O <=> Acetate + Orthophosphate (R00317, EC 3.6.1.7). Catalysed by acylphosphatase: Deba_2692.
* L-Cysteate <=> 3-Sulfopyruvate. L-Cysteate + 2-Oxoglutarate <=> 3-Sulfopyruvate + L-Glutamate (R02433, EC 2.6.1.1). Catalysed by aspartate aminotransferase: Deba_1979; aspartate aminotransferase: Deba_1734.
* D-Alanine <=> D-Alanyl-D-alanine. ATP + 2 D-Alanine <=> ADP + Orthophosphate + D-Alanyl-D-alanine (R01150, EC 6.3.2.4). Catalysed by D-alanine-D-alanine ligase: Deba_0210, Deba_0211.
* D-Cysteine <=> Pyruvate. D-Cysteine + H2O <=> Hydrogen sulfide + Ammonia + Pyruvate (R01874, EC 4.4.1.15). Catalysed by D-cysteine desulfhydrase: Deba_0147.
* 3-Sulfinylpyruvate <=> 3-Sulfino-L-alanine. 3-Sulfino-L-alanine + 2-Oxoglutarate <=> 3-Sulfinylpyruvate + L-Glutamate (R02619, EC 2.6.1.1). Catalysed by aspartate aminotransferase: Deba_1979; aspartate aminotransferase: Deba_1734.
* L-Cysteine + [Enzyme]-cysteine <=> [Enzyme]-S-sulfanylcysteine. [Enzyme]-cysteine + L-Cysteine <=> [Enzyme]-S-sulfanylcysteine + L-Alanine (R07460, EC 2.8.1.7). Catalysed by cysteine desulfurase: Deba_0688.
* Sulfoacetaldehyde <=> Acetyl phosphate. Sulfoacetaldehyde + Orthophosphate <=> Acetyl phosphate + Sulfite (R05651, EC 2.3.3.15). Catalysed by sulfoacetaldehyde acetyltransferase: Deba_3226.
* Mercaptopyruvate <=> L-Cysteine. L-Cysteine + 2-Oxoglutarate <=> Mercaptopyruvate + Glutamate (R00896, EC 2.6.1.1). Catalysed by aspartate aminotransferase: Deba_1979; aspartate aminotransferase: Deba_1734.
* Phosphoenolpyruvate <=> Pyruvate. Nucleoside triphosphate + Pyruvate <=> NDP + Phosphoenolpyruvate (R02320, EC 2.7.1.40). Catalysed by pyruvate kinase: Deba_1395.
* Oxaloacetate <=> L-Aspartate. L-Aspartate + H2O + Oxygen <=> Oxaloacetate + Ammonia + Hydrogen peroxide (R00357, EC 1.4.3.16). Catalysed by L-aspartate oxidase: Deba_0026.
* Oxaloacetate <=> Pyruvate. Oxaloacetate + 2 Sodium cation <=> Pyruvate + CO2 + 2 Sodium cation (R12212, EC 7.2.4.2). Catalysed by carboxybiotin decarboxylase: Deba_2621.
* L-Threonine O-3-phosphate <=> D-1-Aminopropan-2-ol O-phosphate. L-Threonine O-3-phosphate <=> D-1-Aminopropan-2-ol O-phosphate + CO2 (R06530, EC 4.1.1.81). Catalysed by threonine-phosphate decarboxylase: Deba_1099.
* 2-Oxoglutarate <=> Succinyl-CoA. 2-Oxoglutarate + CoA + NAD+ <=> Succinyl-CoA + CO2 + NADH + H+ (R08549, EC 1.2.1.105). Catalysed by dihydrolipoyl dehydrogenase: Deba_2198, Deba_2981.
* D-Glutamate <=> D-Glutamine. D-Glutamine + H2O <=> D-Glutamate + Ammonia (R01579, EC 3.5.1.2). Catalysed by phosphoribosylformylglycinamidine synthase subunit PurQ / glutaminase: Deba_0230.
* 5'-Methylthioadenosine <=> 5'-S-Methyl-5'-thioinosine. 5'-Methylthioadenosine + H2O <=> 5'-S-Methyl-5'-thioinosine + Ammonia (R09660, EC 3.5.4.31). Catalysed by 5-methylthioadenosine/S-adenosylhomocysteine deaminase: Deba_0375, Deba_0376.
* 2-Methylpropanoyl-CoA <=> 2-Methylprop-2-enoyl-CoA. 2-Methylpropanoyl-CoA + Acceptor <=> 2-Methylprop-2-enoyl-CoA + Reduced acceptor (R02661, EC 1.3.8.5, 1.3.8.7). Catalysed by acyl-CoA dehydrogenase: Deba_1502, Deba_1703, Deba_3130; short-chain 2-methylacyl-CoA dehydrogenase: Deba_1947.
* 2-Methylprop-2-enoyl-CoA <=> (S)-3-Hydroxyisobutyryl-CoA. 2-Methylprop-2-enoyl-CoA + H2O <=> (S)-3-Hydroxyisobutyryl-CoA (R04224, EC 4.2.1.17). Catalysed by 3-hydroxyacyl-CoA dehydrogenase / enoyl-CoA hydratase / 3-hydroxybutyryl-CoA epimerase: Deba_0032, Deba_0086.
* (S)-Methylmalonate semialdehyde <=> Methylmalonate. (S)-Methylmalonate semialdehyde + NAD+ + H2O <=> Methylmalonate + NADH + H+ (R03869, EC 1.2.1.3). Catalysed by aldehyde dehydrogenase (NAD+): Deba_1258.
* 2-Phenylacetamide <=> Phenylacetic acid. 2-Phenylacetamide + H2O <=> Phenylacetic acid + Ammonia (R02540, EC 3.5.1.4). Catalysed by amidase: Deba_2444.
* Itaconate <=> Itaconyl-CoA. ATP + Itaconate + CoA <=> ADP + Orthophosphate + Itaconyl-CoA (R02404, EC 6.2.1.5). Catalysed by succinyl-CoA synthetase alpha subunit: Deba_1184; succinyl-CoA synthetase beta subunit: Deba_1185.
* Itaconate <=> Itaconyl-CoA. Succinyl-CoA + Itaconate <=> Succinate + Itaconyl-CoA (R02407, EC 2.8.3.-). Catalysed by itaconate CoA-transferase: Deba_0710.
* GTP <=> GMP. GTP + H2O <=> GMP + Diphosphate (R00426, EC 3.6.1.9). Catalysed by nucleoside triphosphate diphosphatase: Deba_0953.
* GTP <=> Guanosine 3'-diphosphate 5'-triphosphate. ATP + GTP <=> AMP + Guanosine 3'-diphosphate 5'-triphosphate (R00429, EC 2.7.6.5). Catalysed by GTP diphosphokinase / guanosine-3',5'-bis(diphosphate) 3'-diphosphatase: Deba_1244.
* Guanosine 3'-diphosphate 5'-triphosphate <=> Guanosine 3',5'-bis(diphosphate). Guanosine 3'-diphosphate 5'-triphosphate + H2O <=> Guanosine 3',5'-bis(diphosphate) + Orthophosphate (R03409, EC 3.6.1.11, 3.6.1.40). Catalysed by exopolyphosphatase / guanosine-5'-triphosphate,3'-diphosphate pyrophosphatase: Deba_2370.
* Guanosine 3',5'-bis(diphosphate) <=> GDP. Guanosine 3',5'-bis(diphosphate) + H2O <=> GDP + Diphosphate (R00336, EC 3.1.7.2). Catalysed by GTP diphosphokinase / guanosine-3',5'-bis(diphosphate) 3'-diphosphatase: Deba_1244.
* GDP <=> GTP. GTP + Pyruvate <=> GDP + Phosphoenolpyruvate (R00430, EC 2.7.1.40). Catalysed by pyruvate kinase: Deba_1395.
* GTP <=> 3',5'-Cyclic GMP. GTP <=> 3',5'-Cyclic GMP + Diphosphate (R00434, EC 4.6.1.1). Catalysed by adenylate cyclase: Deba_2303, Deba_3298.
* Guanine <=> GMP. GMP + Diphosphate <=> Guanine + 5-Phospho-alpha-D-ribose 1-diphosphate (R01229, EC 2.4.2.8). Catalysed by hypoxanthine phosphoribosyltransferase: Deba_1086.
* Xanthine <=> Xanthosine 5'-phosphate. Xanthosine 5'-phosphate + Diphosphate <=> Xanthine + 5-Phospho-alpha-D-ribose 1-diphosphate (R02142, EC 2.4.2.8). Catalysed by hypoxanthine phosphoribosyltransferase: Deba_1086.
* Xanthosine 5'-phosphate <=> Xanthosine. Xanthosine 5'-phosphate + H2O <=> Xanthosine + Orthophosphate (R02719, EC 3.1.3.5). Catalysed by 5'/3'-nucleotidase: Deba_0446.
* Xanthosine <=> Xanthine. Xanthosine + Orthophosphate <=> Xanthine + alpha-D-Ribose 1-phosphate (R02297, EC 2.4.2.1). Catalysed by purine-nucleoside phosphorylase: Deba_0374.
* dGTP <=> dGMP. dGTP + H2O <=> dGMP + Diphosphate (R01855, EC 3.6.1.-). Catalysed by XTP/dITP diphosphohydrolase: Deba_0490.
* dGTP <=> Deoxyguanosine. dGTP + H2O <=> Deoxyguanosine + Triphosphate (R01856, EC 3.1.5.1). Catalysed by dGTPase: Deba_1010, Deba_1282.
* Deoxyguanosine <=> dGMP. dGMP + H2O <=> Deoxyguanosine + Orthophosphate (R01968, EC 3.1.3.5). Catalysed by 5'/3'-nucleotidase: Deba_0446.
* Deoxyguanosine <=> Guanine. Deoxyguanosine + Orthophosphate <=> Guanine + 2-Deoxy-D-ribose 1-phosphate (R01969, EC 2.4.2.1). Catalysed by purine-nucleoside phosphorylase: Deba_0374.
* GTP <=> dGTP. GTP + Formate <=> dGTP + CO2 + H2O (R11633, EC 1.1.98.6). Catalysed by ribonucleoside-triphosphate reductase (formate): Deba_0697.
* Folinic acid <=> 5,10-Methenyltetrahydrofolate. ATP + Folinic acid + H+ <=> ADP + Orthophosphate + 5,10-Methenyltetrahydrofolate (R02301, EC 6.3.3.2). Catalysed by 5-formyltetrahydrofolate cyclo-ligase: Deba_1481.
* Tetrahydrofolate <=> 10-Formyltetrahydrofolate. L-Methionyl-tRNA + 10-Formyltetrahydrofolate <=> Tetrahydrofolate + N-Formylmethionyl-tRNA (R03940, EC 2.1.2.9). Catalysed by methionyl-tRNA formyltransferase: Deba_0351, Deba_2768.
* Tetrahydrofolate <=> 5,10-Methenyltetrahydrofolate. 5'-Phosphoribosylglycinamide + 5,10-Methenyltetrahydrofolate + H2O <=> 5'-Phosphoribosyl-N-formylglycinamide + Tetrahydrofolate (R04326, EC 2.1.2.2). Catalysed by phosphoribosylglycinamide formyltransferase 1: Deba_0579.
* Hydrogen sulfide <=> Thiosulfate. Thiosulfate + Menaquinol <=> Sulfite + Hydrogen sulfide + Menaquinone (R10149, EC 1.8.5.5). Catalysed by thiosulfate reductase / polysulfide reductase chain A: Deba_2842.
* Adenylyl sulfate <=> P1,P4-Bis(5'-adenosyl)tetraphosphate. Adenylyl sulfate + ATP <=> Sulfate + P1,P4-Bis(5'-adenosyl)tetraphosphate (R01618, EC 2.7.7.53). Catalysed by ATP adenylyltransferase: Deba_1298.
* AMP <=> Adenosine. ATP + Adenosine <=> ADP + AMP (R00185, EC 2.7.1.20). Catalysed by adenosine kinase: Deba_1936.
* Adenosine <=> Adenine. Adenosine + Orthophosphate <=> Adenine + alpha-D-Ribose 1-phosphate (R01561, EC 2.4.2.1). Catalysed by purine-nucleoside phosphorylase: Deba_0374; purine-nucleoside/S-methyl-5'-thioadenosine phosphorylase / adenosine deaminase: Deba_2875.
* P1,P4-Bis(5'-adenosyl)tetraphosphate <=> ADP. ADP + ATP <=> Orthophosphate + P1,P4-Bis(5'-adenosyl)tetraphosphate (R00126, EC 2.7.7.53). Catalysed by ATP adenylyltransferase: Deba_1298.
* ATP <=> AMP. ATP + H2O <=> AMP + Diphosphate (R00087, EC 3.6.1.9). Catalysed by nucleoside triphosphate diphosphatase: Deba_0953.
* ATP <=> 3',5'-Cyclic AMP. ATP <=> 3',5'-Cyclic AMP + Diphosphate (R00089, EC 4.6.1.1). Catalysed by adenylate cyclase: Deba_2303, Deba_3298.
* dATP <=> dADP. dATP + Pyruvate <=> dADP + Phosphoenolpyruvate (R01138, EC 2.7.1.40). Catalysed by pyruvate kinase: Deba_1395.
* dADP <=> dAMP. ATP + dAMP <=> ADP + dADP (R01547, EC 2.7.4.3). Catalysed by adenylate kinase: Deba_2917.
* dAMP <=> Deoxyadenosine. dAMP + H2O <=> Deoxyadenosine + Orthophosphate (R02088, EC 3.1.3.5). Catalysed by 5'/3'-nucleotidase: Deba_0446.
* Deoxyadenosine <=> Adenine. Deoxyadenosine + Orthophosphate <=> Adenine + 2-Deoxy-D-ribose 1-phosphate (R02557, EC 2.4.2.1). Catalysed by purine-nucleoside phosphorylase: Deba_0374.
* ATP <=> dATP. ATP + Formate <=> dATP + CO2 + H2O (R11634, EC 1.1.98.6). Catalysed by ribonucleoside-triphosphate reductase (formate): Deba_0697.
* Cob(I)yrinate a,c diamide <=> Adenosyl cobyrinate a,c diamide. Cob(I)yrinate a,c diamide + ATP <=> Adenosyl cobyrinate a,c diamide + Triphosphate (R05220, EC 2.5.1.17). Catalysed by cob(I)alamin adenosyltransferase: Deba_0870.
* Hypoxanthine <=> Adenine. Adenine + H2O <=> Hypoxanthine + Ammonia (R01244, EC 3.5.4.2). Catalysed by adenine deaminase: Deba_0838.
* Hypoxanthine <=> Deoxyinosine. Deoxyinosine + Orthophosphate <=> Hypoxanthine + 2-Deoxy-D-ribose 1-phosphate (R02748, EC 2.4.2.1). Catalysed by purine-nucleoside phosphorylase: Deba_0374.
* IMP <=> Hypoxanthine. IMP + Diphosphate <=> Hypoxanthine + 5-Phospho-alpha-D-ribose 1-diphosphate (R01132, EC 2.4.2.8). Catalysed by hypoxanthine phosphoribosyltransferase: Deba_1086.
* Dimethylallyl diphosphate <=> tRNA containing 6-isopentenyladenosine. Dimethylallyl diphosphate + tRNA adenine <=> Diphosphate + tRNA containing 6-isopentenyladenosine (R01122, EC 2.5.1.75). Catalysed by tRNA dimethylallyltransferase: Deba_0825.
* 2-Oxobutanoate <=> Propanoyl-CoA. 2 Oxidized ferredoxin + 2-Oxobutanoate + CoA <=> 2 Reduced ferredoxin + Propanoyl-CoA + CO2 + 2 H+ (R01199, EC 1.2.7.1). Catalysed by pyruvate ferredoxin oxidoreductase alpha subunit: Deba_3202; pyruvate ferredoxin oxidoreductase beta subunit: Deba_3201; pyruvate ferredoxin oxidoreductase delta subunit: Deba_3203; pyruvate ferredoxin oxidoreductase gamma subunit: Deba_3204.
* D-Fructose 1-phosphate <=> Glycerone phosphate. D-Fructose 1-phosphate <=> Glycerone phosphate + D-Glyceraldehyde (R02568, EC 4.1.2.13). Catalysed by fructose-bisphosphate aldolase, class II: Deba_2234.
* D-Mannose <=> D-Mannose 6-phosphate. Protein N(pi)-phospho-L-histidine + D-Mannose <=> Protein histidine + D-Mannose 6-phosphate (R02630, EC 2.7.1.191). Catalysed by mannose PTS system EIIA component: Deba_1965.
* beta-D-Glucose <=> beta-D-Glucose 6-phosphate. ATP + beta-D-Glucose <=> ADP + beta-D-Glucose 6-phosphate (R01600, EC 2.7.1.2). Catalysed by glucokinase: Deba_0396.
* CTP <=> CMP. CTP + H2O <=> CMP + Diphosphate (R00515, EC 3.6.1.9, 3.6.1.-). Catalysed by nucleoside triphosphate diphosphatase: Deba_0953; nucleoside triphosphate pyrophosphatase: Deba_2202.
* CMP <=> Cytidine. CMP + H2O <=> Cytidine + Orthophosphate (R00511, EC 3.1.3.5). Catalysed by 5'/3'-nucleotidase: Deba_0446.
* CDP <=> CMP. ATP + CMP <=> ADP + CDP (R00512, EC 2.7.4.25). Catalysed by CMP/dCMP kinase: Deba_2713.
* dUDP <=> dUMP. ATP + dUMP <=> ADP + dUDP (R02098, EC 2.7.4.9). Catalysed by dTMP kinase: Deba_0232.
* dUMP <=> dCMP. dCMP + H2O <=> dUMP + Ammonia (R01663, EC 3.5.4.12). Catalysed by dCMP deaminase: Deba_2384.
* dUTP <=> UTP. UTP + Formate <=> dUTP + CO2 + H2O (R11635, EC 1.1.98.6). Catalysed by ribonucleoside-triphosphate reductase (formate): Deba_0697.
* CTP <=> dCTP. CTP + Formate <=> dCTP + CO2 + H2O (R11636, EC 1.1.98.6). Catalysed by ribonucleoside-triphosphate reductase (formate): Deba_0697.
* L-Lysine <=> (3S)-3,6-Diaminohexanoate (R00461, EC 5.4.3.2). Catalysed by lysine 2,3-aminomutase: Deba_0212.
* Glutaryl-CoA <=> Glutaconyl-1-CoA. Glutaryl-CoA + Acceptor <=> Glutaconyl-1-CoA + Reduced acceptor (R05579, EC 1.3.99.32). Catalysed by glutaryl-CoA dehydrogenase (non-decarboxylating): Deba_2447.
* Glutaconyl-1-CoA <=> Crotonoyl-CoA. Glutaconyl-1-CoA <=> Crotonoyl-CoA + CO2 (R03028, EC 7.2.4.5). Catalysed by glutaconyl-CoA decarboxylase subunit alpha: Deba_2446; carboxybiotin decarboxylase: Deba_2621.
* L-Serine <=> 5,10-Methylenetetrahydromethanopterin. L-Serine + 5,6,7,8-Tetrahydromethanopterin <=> 5,10-Methylenetetrahydromethanopterin + Glycine + H2O (R09099, EC 2.1.2.1). Catalysed by glycine hydroxymethyltransferase: Deba_3071.
* N-Acetyl-D-glucosamine <=> N-Acetyl-alpha-D-glucosamine 1-phosphate. N-Acetyl-D-glucosamine + ATP <=> N-Acetyl-alpha-D-glucosamine 1-phosphate + ADP (R08968, EC 2.7.1.162, 2.7.1.-). Catalysed by N-acetylmuramate 1-kinase: Deba_0809.
* Chitobiose <=> N-Acetyl-D-glucosamine. Chitobiose + H2O <=> 2 N-Acetyl-D-glucosamine (R00022, EC 3.2.1.52). Catalysed by beta-N-acetylhexosaminidase: Deba_0806.
* Protoporphyrin <=> Magnesium protoporphyrin. ATP + Protoporphyrin + Magnesium cation + H2O <=> ADP + Orthophosphate + Magnesium protoporphyrin + 2 H+ (R03877, EC 6.6.1.1). Catalysed by magnesium chelatase subunit D: Deba_1399, Deba_2520; magnesium chelatase subunit I: Deba_1398, Deba_2519.
* Hydroxyproline <=> L-1-Pyrroline-3-hydroxy-5-carboxylate. Hydroxyproline + NAD+ <=> L-1-Pyrroline-3-hydroxy-5-carboxylate + NADH + H+ (R03291, EC 1.5.1.2). Catalysed by pyrroline-5-carboxylate reductase: Deba_1213.
* Hydroxyproline <=> L-1-Pyrroline-3-hydroxy-5-carboxylate. Hydroxyproline + NADP+ <=> L-1-Pyrroline-3-hydroxy-5-carboxylate + NADPH + H+ (R03293, EC 1.5.1.2). Catalysed by pyrroline-5-carboxylate reductase: Deba_1213.
* alpha-D-Ribose 1-phosphate <=> D-Ribose 5-phosphate (R01057, EC 5.4.2.2). Catalysed by phosphoglucomutase: Deba_0121; phosphomannomutase / phosphoglucomutase: Deba_2695.
* UMP <=> UTP. UTP + H2O <=> UMP + Diphosphate (R00662, EC 3.6.1.9, 3.6.1.-). Catalysed by nucleoside triphosphate diphosphatase: Deba_0953; nucleoside triphosphate pyrophosphatase: Deba_2202.
* UMP <=> Uridine. UMP + H2O <=> Uridine + Orthophosphate (R00963, EC 3.1.3.5). Catalysed by 5'/3'-nucleotidase: Deba_0446.
* UMP <=> Uracil. UMP + Diphosphate <=> Uracil + 5-Phospho-alpha-D-ribose 1-diphosphate (R00966, EC 2.4.2.9). Catalysed by pyrimidine operon attenuation protein / uracil phosphoribosyltransferase: Deba_0967, Deba_1849.
* Thiamin diphosphate <=> Thiamin monophosphate. Thiamin diphosphate + H2O <=> Thiamin monophosphate + Orthophosphate (R00615, EC 3.6.1.-). Catalysed by ribosome biogenesis GTPase / thiamine phosphate phosphatase: Deba_1472.
* Thiamin diphosphate <=> Thiamin triphosphate. Thiamin diphosphate + ADP <=> Thiamin triphosphate + AMP (R11319, EC 2.7.4.3). Catalysed by adenylate kinase: Deba_2917.
* Inositol 1-phosphate <=> myo-Inositol. Inositol 1-phosphate + H2O <=> myo-Inositol + Orthophosphate (R01185, EC 3.1.3.25). Catalysed by myo-inositol-1(or 4)-monophosphatase: Deba_0867.
* Menaquinone <=> Menaquinol. Menaquinone + H+ + NADH <=> Menaquinol + NAD+ (R02964, EC 1.6.5.2). Catalysed by NAD(P)H dehydrogenase (quinone): Deba_0532; NAD(P)H dehydrogenase (quinone): Deba_1376, Deba_1858.
* 2-Polyprenyl-6-methoxy-1,4-benzoquinone <=> 2-Polyprenyl-3-methyl-6-methoxy-1,4-benzoquinone. 2-Polyprenyl-6-methoxy-1,4-benzoquinone + S-Adenosyl-L-methionine <=> 2-Polyprenyl-3-methyl-6-methoxy-1,4-benzoquinone + S-Adenosyl-L-homocysteine (R08774). Catalysed by demethylmenaquinone methyltransferase / 2-methoxy-6-polyprenyl-1,4-benzoquinol methylase: Deba_2806.
* Links Ubiquinol and Ubiquinone. 2 Ubiquinol + Oxygen + 4 H+ <=> 2 Ubiquinone + 2 H2O + 4 H+ (R11325, EC 7.1.1.7). Catalysed by cytochrome bd ubiquinol oxidase subunit I: Deba_1171; cytochrome bd ubiquinol oxidase subunit II: Deba_1170.
* L-Aspartate 4-semialdehyde <=> L-Homocysteine. Hydrogen sulfide + L-Aspartate 4-semialdehyde + 2 Reduced ferredoxin + 2 H+ <=> L-Homocysteine + H2O + 2 Oxidized ferredoxin (R12505, EC 2.8.1.16). Catalysed by L-aspartate semialdehyde sulfurtransferase: Deba_3156; L-aspartate semialdehyde sulfurtransferase ferredoxin: Deba_3155.
* meso-2,6-Diaminoheptanedioate <=> UDP-N-acetylmuramoyl-L-alanyl-gamma-D-glutamyl-meso-2,6-diaminopimelate. ATP + UDP-N-acetylmuramoyl-L-alanyl-D-glutamate + meso-2,6-Diaminoheptanedioate <=> ADP + Orthophosphate + UDP-N-acetylmuramoyl-L-alanyl-gamma-D-glutamyl-meso-2,6-diaminopimelate (R02788, EC 6.3.2.13). Catalysed by UDP-N-acetylmuramoyl-L-alanyl-D-glutamate--2,6-diaminopimelate ligase: Deba_2788.
* UDP-N-acetylmuramoyl-L-alanyl-gamma-D-glutamyl-meso-2,6-diaminopimelate <=> UDP-N-acetylmuramoyl-L-alanyl-D-glutamyl-6-carboxy-L-lysyl-D-alanyl-D-alanine. ATP + UDP-N-acetylmuramoyl-L-alanyl-gamma-D-glutamyl-meso-2,6-diaminopimelate + D-Alanyl-D-alanine <=> ADP + Orthophosphate + UDP-N-acetylmuramoyl-L-alanyl-D-glutamyl-6-carboxy-L-lysyl-D-alanyl-D-alanine (R04617, EC 6.3.2.10). Catalysed by UDP-N-acetylmuramoyl-tripeptide--D-alanyl-D-alanine ligase: Deba_2789.
* UDP-N-acetylmuramoyl-L-alanyl-D-glutamyl-6-carboxy-L-lysyl-D-alanyl-D-alanine <=> Undecaprenyl-diphospho-N-acetylmuramoyl-L-alanyl-D-glutamyl-meso-2,6-diaminopimeloyl-D-alanyl-D-alanine. UDP-N-acetylmuramoyl-L-alanyl-D-glutamyl-6-carboxy-L-lysyl-D-alanyl-D-alanine + di-trans,poly-cis-Undecaprenyl phosphate <=> UMP + Undecaprenyl-diphospho-N-acetylmuramoyl-L-alanyl-D-glutamyl-meso-2,6-diaminopimeloyl-D-alanyl-D-alanine (R05630, EC 2.7.8.13). Catalysed by phospho-N-acetylmuramoyl-pentapeptide-transferase: Deba_2790.
* Undecaprenyl-diphospho-N-acetylmuramoyl-L-alanyl-D-glutamyl-meso-2,6-diaminopimeloyl-D-alanyl-D-alanine <=> Undecaprenyl-diphospho-N-acetylmuramoyl-(N-acetylglucosamine)-L-alanyl-D-glutamyl-meso-2,6-diaminopimeloyl-D-alanyl-D-alanine. Undecaprenyl-diphospho-N-acetylmuramoyl-L-alanyl-D-glutamyl-meso-2,6-diaminopimeloyl-D-alanyl-D-alanine + UDP-N-acetyl-alpha-D-glucosamine <=> Undecaprenyl-diphospho-N-acetylmuramoyl-(N-acetylglucosamine)-L-alanyl-D-glutamyl-meso-2,6-diaminopimeloyl-D-alanyl-D-alanine + UDP (R05032, EC 2.4.1.227). Catalysed by UDP-N-acetylglucosamine--N-acetylmuramyl-(pentapeptide) pyrophosphoryl-undecaprenol N-acetylglucosamine transferase: Deba_2793.
* UDP-glucose <=> D-Glucose 1-phosphate. UDP-glucose + H2O <=> UMP + D-Glucose 1-phosphate (R00287, EC 3.6.1.9). Catalysed by nucleoside triphosphate diphosphatase: Deba_0953.
* D-Glucuronolactone <=> D-Glucarate. D-Glucuronolactone + NAD+ + 2 H2O <=> D-Glucarate + NADH + H+ (R02957, EC 1.2.1.3). Catalysed by aldehyde dehydrogenase (NAD+): Deba_1258.
* Indole-3-acetaldehyde <=> Indole-3-acetate. Indole-3-acetaldehyde + NAD+ + H2O <=> Indole-3-acetate + NADH + H+ (R02678, EC 1.2.1.3). Catalysed by aldehyde dehydrogenase (NAD+): Deba_1258.
* (Indol-3-yl)acetamide <=> Indole-3-acetate. (Indol-3-yl)acetamide + H2O <=> Indole-3-acetate + Ammonia (R03096, EC 3.5.1.4). Catalysed by amidase: Deba_2444.
* Phenylacetyl-CoA <=> Phenylacetic acid. Phenylacetyl-CoA + H2O <=> Phenylacetic acid + CoA (R09840, EC 3.1.2.-). Catalysed by acyl-CoA thioesterase: Deba_0151.
* Formylanthranilate <=> Anthranilate. Formylanthranilate + H2O <=> Formate + Anthranilate (R00988, EC 3.5.1.9). Catalysed by arylformamidase: Deba_1497.
* 3-Hydroxyanthranilate <=> Cinnavalininate. 2 3-Hydroxyanthranilate + 4 Oxygen <=> Cinnavalininate + 2 Superoxide + 2 Hydrogen peroxide + 2 H+ (R02670, EC 1.11.1.6). Catalysed by catalase: Deba_0799.
* Nicotinate D-ribonucleotide <=> Nicotinate. Nicotinate D-ribonucleotide + Diphosphate + ADP + Orthophosphate <=> Nicotinate + 5-Phospho-alpha-D-ribose 1-diphosphate + ATP + H2O + H+ (R01724, EC 6.3.4.21). Catalysed by nicotinate phosphoribosyltransferase: Deba_0844.
* Nicotinate <=> Nicotinamide. Nicotinamide + H2O <=> Nicotinate + Ammonia (R01268, EC 3.5.1.19). Catalysed by nicotinamidase/pyrazinamidase: Deba_1191.
* Nicotinate D-ribonucleotide <=> Deamino-NAD+. Deamino-NAD+ + H2O <=> AMP + Nicotinate D-ribonucleotide (R03004, EC 3.6.1.22, 3.6.1.9). Catalysed by NAD+ diphosphatase: Deba_0469; nucleoside triphosphate diphosphatase: Deba_0953.
* Nicotinate D-ribonucleotide <=> Nicotinate D-ribonucleoside. Nicotinate D-ribonucleotide + H2O <=> Nicotinate D-ribonucleoside + Orthophosphate (R03346, EC 3.1.3.5). Catalysed by 5'/3'-nucleotidase: Deba_0446.
* Nicotinate D-ribonucleoside <=> Nicotinate. Nicotinate D-ribonucleoside + Orthophosphate <=> Nicotinate + alpha-D-Ribose 1-phosphate + H+ (R02295, EC 2.4.2.1). Catalysed by purine-nucleoside phosphorylase: Deba_0374.
* NAD+ <=> NADP+. ATP + NAD+ <=> ADP + NADP+ (R00104, EC 2.7.1.23). Catalysed by NAD+ kinase: Deba_2663.
* NAD+ <=> Nicotinamide. NAD+ + Histone N6-acetyl-L-lysine + H2O <=> Nicotinamide + Histone-L-lysine + O-Acetyl-ADP-ribose + H+ (R10633, EC 2.3.1.286). Catalysed by NAD-dependent protein deacetylase/lipoamidase: Deba_1486, Deba_2660.
* NAD+ <=> Nicotinamide. NAD+ + Protein N6-acetyl-L-lysine + H2O <=> Nicotinamide + Protein lysine + O-Acetyl-ADP-ribose + H+ (R10634, EC 2.3.1.286). Catalysed by NAD-dependent protein deacetylase/lipoamidase: Deba_1486, Deba_2660.
* dGDP <=> dGTP. dGTP + Pyruvate <=> dGDP + Phosphoenolpyruvate (R01858, EC 2.7.1.40). Catalysed by pyruvate kinase: Deba_1395.
